A KEGG organism pathway
Organism: Chelonia mydas (green sea turtle) (Eukaryotes > Animals > Reptiles > Testudines) (part 2 of 3)
Derived from the reference map by orthology, which does not show that the pathway is active here.

Further reactions
* Pyruvate <=> Phosphoenolpyruvate. ATP + Pyruvate <=> ADP + Phosphoenolpyruvate (R00200, EC 2.7.1.40). Catalysed by pyruvate kinase: PKM (102941389); pyruvate kinase isozymes R/L: PKLR (102942996).
* Pyruvate <=> Acetyl-CoA. Pyruvate + CoA + NAD+ <=> Acetyl-CoA + CO2 + NADH + H+ (R00209, EC 1.2.1.104). Catalysed by pyruvate dehydrogenase E1 component subunit alpha: PDHA1 (102943157); pyruvate dehydrogenase E1 component subunit beta: PDHB (102934941); dihydrolipoyl dehydrogenase: DLD; pyruvate dehydrogenase E2 component (dihydrolipoyllysine-residue acetyltransferase): DLAT (102947754).
* Oxaloacetate <=> Phosphoenolpyruvate. GTP + Oxaloacetate <=> GDP + Phosphoenolpyruvate + CO2 (R00431, EC 4.1.1.32). Catalysed by phosphoenolpyruvate carboxykinase (GTP): PCK1 (102934020), PCK2 (102943510).
* Oxaloacetate <=> Phosphoenolpyruvate. ITP + Oxaloacetate <=> IDP + Phosphoenolpyruvate + CO2 (R00726, EC 4.1.1.32). Catalysed by phosphoenolpyruvate carboxykinase (GTP): PCK1, PCK2.
* Sinapyl alcohol <=> Syringyl lignin (R03919, EC 1.11.1.7). Catalysed by peroxiredoxin 6: PRDX6 (102931014).
* 3,4-Dihydroxy-L-phenylalanine <=> Dopamine. 3,4-Dihydroxy-L-phenylalanine <=> Dopamine + CO2 (R02080, EC 4.1.1.28). Catalysed by aromatic-L-amino-acid/L-tryptophan decarboxylase: DDC.
* Dopamine <=> 3,4-Dihydroxyphenylacetaldehyde. Dopamine + H2O + Oxygen <=> 3,4-Dihydroxyphenylacetaldehyde + Ammonia + Hydrogen peroxide (R04300, EC 1.4.3.21, 1.4.3.4). Catalysed by monoamine oxidase: 102935766, 102945341; primary-amine oxidase: AOC3 (102935443).
* L-Tyrosine <=> 3-(4-Hydroxyphenyl)pyruvate. L-Tyrosine + H2O + Oxygen <=> 3-(4-Hydroxyphenyl)pyruvate + Ammonia + Hydrogen peroxide (R00729, EC 1.4.3.2). Catalysed by L-amino-acid oxidase: 102942718, 102945232, 102945460, 102945689, 102945918, 102947871.
* L-Tyrosine <=> 3,4-Dihydroxy-L-phenylalanine. L-Tyrosine + Oxygen <=> 3,4-Dihydroxy-L-phenylalanine + H2O (R00731, EC 1.14.18.1). Catalysed by tyrosinase: TYR (102935011).
* L-Tyrosine <=> 3-(4-Hydroxyphenyl)pyruvate. L-Tyrosine + 2-Oxoglutarate <=> 3-(4-Hydroxyphenyl)pyruvate + L-Glutamate (R00734, EC 2.6.1.1, 2.6.1.5). Catalysed by tyrosine aminotransferase: TAT; aspartate aminotransferase, cytoplasmic: GOT1L1, GOT1; aspartate aminotransferase, mitochondrial: GOT2.
* L-Tyrosine <=> Tyramine. L-Tyrosine <=> Tyramine + CO2 (R00736, EC 4.1.1.28). Catalysed by aromatic-L-amino-acid/L-tryptophan decarboxylase: DDC.
* Tyramine <=> Dopamine. Tyramine + Oxygen + NADH + H+ <=> Dopamine + NAD+ + H2O (R02383, EC 1.14.18.1). Catalysed by tyrosinase: TYR.
* L-Tyrosine <=> 3,4-Dihydroxy-L-phenylalanine. L-Tyrosine + Tetrahydrobiopterin + Oxygen <=> 3,4-Dihydroxy-L-phenylalanine + 4a-Hydroxytetrahydrobiopterin (R07212, EC 1.14.16.2). Catalysed by tyrosine 3-monooxygenase: TH (102935321), 102941678.
* Coniferyl alcohol <=> Guaiacyl lignin (R02596, EC 1.11.1.7). Catalysed by peroxiredoxin 6: PRDX6.
* 4-Coumaryl alcohol <=> p-Hydroxyphenyl lignin (R04007, EC 1.11.1.7). Catalysed by peroxiredoxin 6: PRDX6.
* Dimethylallyl diphosphate <=> tRNA containing 6-isopentenyladenosine. Dimethylallyl diphosphate + tRNA adenine <=> Diphosphate + tRNA containing 6-isopentenyladenosine (R01122, EC 2.5.1.75). Catalysed by tRNA dimethylallyltransferase: TRIT1 (102930447).
* Menaquinone <=> Menaquinol. Menaquinone + H+ + NADH <=> Menaquinol + NAD+ (R02964, EC 1.6.5.2). Catalysed by NAD(P)H dehydrogenase (quinone): NQO1 (102933802).
* Menaquinol <=> 2,3-Epoxymenaquinone. 2,3-Epoxymenaquinone + Gla protein + H2O <=> Menaquinol + Gla protein precursor + CO2 + Oxygen (R09991, EC 4.1.1.90). Catalysed by vitamin K-dependent gamma-carboxylase: GGCX (102930896).
* Menaquinone <=> 2,3-Epoxymenaquinone. 2,3-Epoxymenaquinone + Dithiothreitol <=> Menaquinone + Oxidized dithiothreitol + H2O (R09992, EC 1.17.4.4). Catalysed by vitamin-K-epoxide reductase (warfarin-sensitive): VKORC1L1 (102931890), 102937112.
* Phylloquinol <=> Phylloquinone. Phylloquinone + NADH + H+ <=> Phylloquinol + NAD+ (R03816, EC 1.6.5.2). Catalysed by NAD(P)H dehydrogenase (quinone): NQO1.
* Phylloquinone <=> Vitamin K1 epoxide. Phylloquinone + Oxidized dithiothreitol + H2O <=> Vitamin K1 epoxide + Dithiothreitol (R03511, EC 1.17.4.4). Catalysed by vitamin-K-epoxide reductase (warfarin-sensitive): VKORC1L1, 102937112.
* Phylloquinol <=> Vitamin K1 epoxide. Gla protein + Vitamin K1 epoxide + H2O <=> Gla protein precursor + Phylloquinol + CO2 + Oxygen (R05144, EC 4.1.1.90). Catalysed by vitamin K-dependent gamma-carboxylase: GGCX.
* L-Histidine <=> Histamine. L-Histidine <=> Histamine + CO2 (R01167, EC 4.1.1.22). Catalysed by histidine decarboxylase: HDC (102939386).
* 2-Oxoglutarate <=> Succinyl-CoA. 2-Oxoglutarate + CoA + NAD+ <=> Succinyl-CoA + CO2 + NADH + H+ (R08549, EC 1.2.1.105). Catalysed by 2-oxoglutarate dehydrogenase E1 component: OGDH (102934203), OGDHL (102935103); dihydrolipoyl dehydrogenase: DLD; 2-oxoglutarate dehydrogenase E2 component (dihydrolipoamide succinyltransferase): DLST (102942024).
* L-Glutamate <=> L-Glutamyl 5-phosphate. ATP + L-Glutamate <=> ADP + L-Glutamyl 5-phosphate (R00239, EC 2.7.2.11). Catalysed by delta-1-pyrroline-5-carboxylate synthetase: ALDH18A1 (102938224).
* L-Glutamate <=> N-Acetyl-L-glutamate. Acetyl-CoA + L-Glutamate <=> CoA + N-Acetyl-L-glutamate (R00259, EC 2.3.1.1). Catalysed by N-acetylglutamate synthase: NAGS (102933799).
* Uroporphyrinogen I <=> Coproporphyrinogen I. Uroporphyrinogen I <=> Coproporphyrinogen I + 4 CO2 (R04972, EC 4.1.1.37). Catalysed by uroporphyrinogen decarboxylase: UROD.
* Coproporphyrinogen III <=> Coproporphyrin III. Coproporphyrinogen III + 3 Oxygen <=> Coproporphyrin III + 3 Hydrogen peroxide (R04178, EC 1.3.3.15). Catalysed by protoporphyrinogen/coproporphyrinogen III oxidase: PPOX.
* Heme <=> Biliverdin. Heme + 3 [Reduced NADPH---hemoprotein reductase] + 3 Oxygen <=> Biliverdin + CO + Fe2+ + 3 [Oxidized NADPH---hemoprotein reductase] + 3 H2O (R00311, EC 1.14.14.18). Catalysed by heme oxygenase 1: HMOX1 (102940527); heme oxygenase 2: HMOX2 (102942411).
* Heme <=> Heme O. Heme + H2O + trans,trans-Farnesyl diphosphate <=> Heme O + Diphosphate (R07411, EC 2.5.1.141). Catalysed by heme o synthase: 102932338.
* Heme O <=> Heme A. Heme O + H2O + 2 Acceptor <=> Heme A + 2 Reduced acceptor (R07412, EC 1.17.99.9). Catalysed by heme a synthase: COX15 (102947083).
* 3-Phospho-D-glycerate <=> 3-Phospho-D-glyceroyl phosphate. ATP + 3-Phospho-D-glycerate <=> ADP + 3-Phospho-D-glyceroyl phosphate (R01512, EC 2.7.2.3). Catalysed by phosphoglycerate kinase: PGK1 (102945865).
* 3-Phospho-D-glycerate <=> 3-Phosphonooxypyruvate. 3-Phospho-D-glycerate + NAD+ <=> 3-Phosphonooxypyruvate + NADH + H+ (R01513, EC 1.1.1.95). Catalysed by D-3-phosphoglycerate dehydrogenase / 2-oxoglutarate reductase: PHGDH (102932144).
* L-Serine <=> Pyruvate. L-Serine <=> Pyruvate + Ammonia (R00220, EC 4.3.1.17, 4.3.1.19). Catalysed by threonine dehydratase: 119566860; L-serine/L-threonine ammonia-lyase: 102939692, 102939904.
* L-Serine <=> O-Phospho-L-serine. O-Phospho-L-serine + H2O <=> L-Serine + Orthophosphate (R00582, EC 3.1.3.3). Catalysed by phosphoserine phosphatase: PSPH (102930618).
* O-Phospho-L-serine <=> 3-Phosphonooxypyruvate. O-Phospho-L-serine + 2-Oxoglutarate <=> 3-Phosphonooxypyruvate + L-Glutamate (R04173, EC 2.6.1.52). Catalysed by phosphoserine aminotransferase: PSAT1 (102941057).
* L-Serine <=> L-Cysteine. L-Serine + Hydrogen sulfide <=> L-Cysteine + H2O (R00891, EC 4.2.1.22). Catalysed by cystathionine beta-synthase: 102931998, 102932224.
* L-Serine <=> L-Cystathionine. L-Serine + L-Homocysteine <=> L-Cystathionine + H2O (R01290, EC 4.2.1.22). Catalysed by cystathionine beta-synthase: 102931998, 102932224.
* L-Cystathionine <=> L-Cysteine. L-Cystathionine + H2O <=> L-Cysteine + Ammonia + 2-Oxobutanoate (R01001, EC 4.4.1.1). Catalysed by cystathionine gamma-lyase: CTH (102930648).
* L-Cystathionine <=> L-Homocysteine. L-Cystathionine + H2O <=> L-Homocysteine + Ammonia + Pyruvate (R01286, EC 4.4.1.13). Catalysed by kynurenine---oxoglutarate transaminase / cysteine-S-conjugate beta-lyase / glutamine---phenylpyruvate transaminase: KYAT1 (102931085), KYAT3 (102947846).
* L-Homocysteine <=> L-Methionine. 5-Methyltetrahydrofolate + L-Homocysteine <=> Tetrahydrofolate + L-Methionine (R00946, EC 2.1.1.13). Catalysed by 5-methyltetrahydrofolate--homocysteine methyltransferase: MTR (102931264).
* 2-Oxo-5-methylthiopentanoic acid <=> Homomethionine. 2-Oxo-5-methylthiopentanoic acid + L-Amino acid <=> Homomethionine + 2-Oxo acid (R08622, EC 2.6.1.-). Catalysed by branched-chain amino acid aminotransferase: BCAT1, BCAT2.
* L-Homocysteine <=> L-Methionine. Betaine + L-Homocysteine <=> N,N-Dimethylglycine + L-Methionine (R02821, EC 2.1.1.5). Catalysed by betaine-homocysteine S-methyltransferase: 102947612.
* D-Glycerate <=> 2-Phospho-D-glycerate. D-Glycerate + ATP <=> 2-Phospho-D-glycerate + ADP (R08572, EC 2.7.1.165). Catalysed by glycerate 2-kinase: GLYCTK (102937579).
* 2-Phospho-D-glycerate <=> Phosphoenolpyruvate. 2-Phospho-D-glycerate <=> Phosphoenolpyruvate + H2O (R00658, EC 4.2.1.11). Catalysed by enolase 1/2/3: ENO2 (102931716), ENO1 (102943381), ENO3 (102947670); enolase 4: ENO4 (102947294).
* 2-Phospho-D-glycerate <=> 3-Phospho-D-glycerate (R01518, EC 5.4.2.11). Catalysed by 2,3-bisphosphoglycerate-dependent phosphoglycerate mutase: 102935401, PGAM1 (102944104); bisphosphoglycerate/phosphoglycerate mutase: BPGM (102946921).
* Ammonia <=> L-Glutamine. L-Glutamine + H2O <=> L-Glutamate + Ammonia (R00256, EC 3.5.1.2, 6.3.5.5). Catalysed by glutaminase: GLS (102934877); carbamoyl-phosphate synthase / aspartate carbamoyltransferase / dihydroorotase: CAD.
* L-Proline <=> (S)-1-Pyrroline-5-carboxylate. L-Proline + NAD+ <=> (S)-1-Pyrroline-5-carboxylate + NADH + H+ (R01248, EC 1.5.1.2). Catalysed by pyrroline-5-carboxylate reductase: PYCR1 (102932522), PYCR3 (102943347).
* L-Proline <=> (S)-1-Pyrroline-5-carboxylate. L-Proline + NADP+ <=> (S)-1-Pyrroline-5-carboxylate + NADPH + H+ (R01251, EC 1.5.1.2). Catalysed by pyrroline-5-carboxylate reductase: PYCR1, PYCR3.
* L-Proline <=> (S)-1-Pyrroline-5-carboxylate. L-Proline + Quinone <=> (S)-1-Pyrroline-5-carboxylate + Hydroquinone (R01253, EC 1.5.5.2). Catalysed by proline dehydrogenase: 102932122.
* ATP + Glycerol <=> ADP + sn-Glycerol 3-phosphate (R00847, EC 2.7.1.30). Catalysed by glycerol kinase: GK (102931994).
* ATP + Glycerone <=> ADP + Glycerone phosphate (R01011, EC 2.7.1.29). Catalysed by triose/dihydroxyacetone kinase / FAD-AMP lyase (cyclizing): TKFC (102935253).
* ADP <=> ATP. ATP + H2O <=> ADP + Orthophosphate (R00086, EC 3.6.1.15, 3.6.1.5, 3.6.1.-). Catalysed by adenosinetriphosphatase: ENTPD2 (102942628); apyrase: ENTPD3 (102934720), ENTPD8 (102946038), 102946260, 102946489, ENTPD1 (102947751); nucleoside-triphosphatase: NTPCR (102936311).
* ATP + 1-Acylglycerol <=> ADP + 1-Acyl-sn-glycerol 3-phosphate (R02757, EC 2.7.1.94). Catalysed by acylglycerol kinase: AGK (102939481).
* Links 1-Acylglycerol and Glycerol. 1-Acylglycerol + H2O <=> Glycerol + Fatty acid (R01351, EC 3.1.1.23). Catalysed by acylglycerol lipase: MGLL (102943495); abhydrolase domain-containing protein 16A: ABHD16A (102941899).
* Links Glycerol and D-Glyceraldehyde. Glycerol + NAD+ <=> D-Glyceraldehyde + NADH + H+ (R01036, EC 1.1.1.21). Catalysed by aldehyde reductase: 102945034, 102947668.
* Links D-Glyceraldehyde and D-Glycerate. D-Glyceraldehyde + NAD+ + H2O <=> D-Glycerate + NADH + H+ (R01752, EC 1.2.1.3). Catalysed by aldehyde dehydrogenase (NAD+): ALDH3A2, ALDH2, ALDH16A1; aldehyde dehydrogenase family 9 member A1: ALDH9A1; aldehyde dehydrogenase family 7 member A1: ALDH7A1.
* Links Glycerol and Triacylglycerol. Glycerol + Fatty acid <=> Triacylglycerol (R01350, EC 3.1.1.34). Catalysed by lipoprotein lipase: LPL (102941095).
* Links Triacylglycerol and 1,2-Diacyl-sn-glycerol. Triacylglycerol + H2O <=> 1,2-Diacyl-sn-glycerol + Fatty acid (R02250, EC 3.1.1.3). Catalysed by bile salt-stimulated lipase: CEL (102938843); pancreatic lipase-related protein 1: 102947740; pancreatic lipase-related protein 3: 102934008; patatin-like phospholipase domain-containing protein 2: PNPLA2 (102931307), 102938324; hepatic triacylglycerol lipase: LIPC (102931069); endothelial lipase: LIPG (102938672).
* 1,2-Diacyl-sn-glycerol <=> Phosphatidate. Phosphatidate + H2O <=> 1,2-Diacyl-sn-glycerol + Orthophosphate (R02239, EC 3.1.3.4). Catalysed by phospholipid phosphatase: 102933032, PLPP1 (102937547), PLPP3 (102939201), PLPP2 (102945370); phosphatidate phosphatase LPIN: LPIN1 (102935162), LPIN3 (102938613), LPIN2 (102939379); diacylglycerol diphosphate phosphatase / phosphatidate phosphatase: PLPP4 (102938769), PLPP5 (102943974).
* Phosphatidylserine <=> Phosphatidylethanolamine. Phosphatidylserine <=> Phosphatidylethanolamine + CO2 (R02055, EC 4.1.1.65). Catalysed by phosphatidylserine decarboxylase: PISD (102929616), 114021787.
* Phosphatidylethanolamine <=> Phosphatidate. Phosphatidylethanolamine + H2O <=> Ethanolamine + Phosphatidate (R02051, EC 3.1.4.4). Catalysed by phospholipase D1/2: PLD1 (102945664); phospholipase D3/4: PLD4 (102940548), PLD3 (102948244), 102948335.
* Phosphatidate <=> CDP-diacylglycerol. CTP + Phosphatidate <=> Diphosphate + CDP-diacylglycerol (R01799, EC 2.7.7.41). Catalysed by phosphatidate cytidylyltransferase: CDS2 (102929406), CDS1 (102944688).
* Phosphatidylcholine <=> Phosphatidate. Phosphatidylcholine + H2O <=> Phosphatidate + Choline (R01310, EC 3.1.4.4). Catalysed by phospholipase D1/2: PLD1; phospholipase D3/4: PLD4, PLD3, 102948335.
* Phosphatidate <=> 1-Acyl-sn-glycerol 3-phosphate. Phosphatidate + CoA <=> 1-Acyl-sn-glycerol 3-phosphate + Acyl-CoA (R02241, EC 2.3.1.51). Catalysed by lysophosphatidate acyltransferase: AGPAT2 (102936043); lysocardiolipin and lysophospholipid acyltransferase: LCLAT1 (102931199); lysophospholipid acyltransferase 1/2: MBOAT2 (102931134), MBOAT1 (102933017); lysophosphatidic acid acyltransferase / lysophosphatidylinositol acyltransferase: AGPAT3 (102934198), AGPAT4 (102934495); lysophosphatidiate acyltransferase: AGPAT5 (102931820).
* 1,2-Diacyl-sn-glycerol <=> Phosphatidate. ATP + 1,2-Diacyl-sn-glycerol <=> ADP + Phosphatidate (R02240, EC 2.7.1.107). Catalysed by diacylglycerol kinase (ATP): DGKA (102929713), DGKQ (102934609), DGKD (102934673), DGKZ (102939758), DGKB (102939915), DGKG (102940136), DGKI (102943678), DGKK (102946843), DGKH (102947311), DGKE (102947877).
* Links Triacylglycerol and 1,2-Diacyl-sn-glycerol. Triacylglycerol + CoA <=> 1,2-Diacyl-sn-glycerol + Acyl-CoA (R02251, EC 2.3.1.20). Catalysed by diacylglycerol O-acyltransferase 1: 102930647, DGAT1 (102932469); diacylglycerol O-acyltransferase 2: 102929519, DGAT2 (102930862).
* Phosphatidylcholine <=> (9Z,12Z,15Z)-Octadecatrienoic acid. Phosphatidylcholine + H2O <=> 1-Acyl-sn-glycero-3-phosphocholine + (9Z,12Z,15Z)-Octadecatrienoic acid (R07859, EC 3.1.1.4). Catalysed by secretory phospholipase A2: PLA2G12B (102932140), PLA2G10 (102934104), 102938652, PLA2G2F (102938867), PLA2G3 (102943282), 102947902, 114021270, PLA2G1B (119563802), PROCA1 (119563919), PLA2G12A (122461309); phospholipase B1, membrane-associated: PLB1 (102943239); cytosolic phospholipase A2: 102930792, PLA2G4A (102934468), 102936869, 102937094, 102937323, 102937553, 102937778, 102938233, 102942934, 102947510, 102947735, 119567853; HRAS-like suppressor 3: 102931230, 102934068, 102934292, 102937837.
* Phosphatidylcholine <=> (9Z,12Z,15Z)-Octadecatrienoic acid. Phosphatidylcholine + H2O <=> 2-Acyl-sn-glycero-3-phosphocholine + (9Z,12Z,15Z)-Octadecatrienoic acid (R07860, EC 3.1.1.32). Catalysed by HRAS-like suppressor 3: 102931230, 102934068, 102934292, 102937837.
* Phosphatidylethanolamine <=> 1,2-Diacyl-sn-glycerol. Phosphatidylethanolamine + H2O <=> 1,2-Diacyl-sn-glycerol + Ethanolamine phosphate (R02052, EC 3.1.4.62). Catalysed by sphingomyelin synthase / ceramide phosphoethanolamine synthase / phosphatidylethanolamine phospholipase C: SGMS2 (102929744), SGMS1 (102942050); ceramide phosphoethanolamine synthase / phosphatidylethanolamine phospholipase C: SAMD8 (102947110).
* Phosphatidylethanolamine <=> Phosphatidyl-N-methylethanolamine. S-Adenosyl-L-methionine + Phosphatidylethanolamine <=> S-Adenosyl-L-homocysteine + Phosphatidyl-N-methylethanolamine (R02056, EC 2.1.1.17). Catalysed by phosphatidylethanolamine/phosphatidyl-N-methylethanolamine N-methyltransferase: PEMT (102941958).
* Phosphatidyl-N-methylethanolamine <=> Phosphatidyl-N-dimethylethanolamine. S-Adenosyl-L-methionine + Phosphatidyl-N-methylethanolamine <=> S-Adenosyl-L-homocysteine + Phosphatidyl-N-dimethylethanolamine (R03424, EC 2.1.1.71). Catalysed by phosphatidylethanolamine/phosphatidyl-N-methylethanolamine N-methyltransferase: PEMT.
* Phosphatidyl-N-dimethylethanolamine <=> Phosphatidylcholine. S-Adenosyl-L-methionine + Phosphatidyl-N-dimethylethanolamine <=> S-Adenosyl-L-homocysteine + Phosphatidylcholine (R01320, EC 2.1.1.71). Catalysed by phosphatidylethanolamine/phosphatidyl-N-methylethanolamine N-methyltransferase: PEMT.
* Phosphatidylethanolamine <=> 1,2-Diacyl-sn-glycerol. CDP-ethanolamine + 1,2-Diacyl-sn-glycerol <=> CMP + Phosphatidylethanolamine (R02057, EC 2.7.8.1). Catalysed by ethanolaminephosphotransferase: SELENOI (102938379); choline/ethanolamine phosphotransferase: CEPT1 (102946218).
* Phosphatidylserine <=> Phosphatidylethanolamine. Phosphatidylethanolamine + L-Serine <=> Phosphatidylserine + Ethanolamine (R07376, EC 2.7.8.29). Catalysed by phosphatidylserine synthase 2: PTDSS2 (102929824).
* ADP <=> ATP. ATP + NDP <=> ADP + Nucleoside triphosphate (R00331, EC 2.7.4.6). Catalysed by nucleoside-diphosphate kinase: NME4 (102929597), 102930643, 102931021, NME6 (102938564), NME3 (102942362), NME7 (102947900); adenylate/nucleoside-diphosphate kinase: AK9 (102944060).
* L-Ornithine <=> L-Glutamate 5-semialdehyde. L-Ornithine + 2-Oxoglutarate <=> L-Glutamate 5-semialdehyde + L-Glutamate (R00667, EC 2.6.1.13). Catalysed by ornithine--oxo-acid transaminase: OAT (102936175).
* L-Glutamate 5-semialdehyde <=> L-Glutamyl 5-phosphate. L-Glutamate 5-semialdehyde + Orthophosphate + NADP+ <=> L-Glutamyl 5-phosphate + NADPH + H+ (R03313, EC 1.2.1.41). Catalysed by delta-1-pyrroline-5-carboxylate synthetase: ALDH18A1.
* L-Ornithine <=> Putrescine. L-Ornithine <=> Putrescine + CO2 (R00670, EC 4.1.1.17). Catalysed by ornithine decarboxylase: ODC1 (102948249).
* N-Methylputrescine <=> 1-Methylpyrrolinium. N-Methylputrescine + Oxygen + H+ <=> 1-Methylpyrrolinium + Hydrogen peroxide + Ammonia (R04027, EC 1.4.3.21). Catalysed by primary-amine oxidase: AOC3.
* S-Adenosylmethioninamine + Putrescine <=> Spermidine. S-Adenosylmethioninamine + Putrescine <=> 5'-Methylthioadenosine + Spermidine (R01920, EC 2.5.1.16). Catalysed by spermidine synthase: SRM (102948099).
* sn-Glycerol 3-phosphate <=> Glycerone phosphate. sn-Glycerol 3-phosphate + NAD+ <=> Glycerone phosphate + NADH + H+ (R00842, EC 1.1.1.8). Catalysed by glycerol-3-phosphate dehydrogenase (NAD+): 102931901, GPD1L (102934050), GPD1 (102939076).
* sn-Glycerol 3-phosphate <=> Glycerone phosphate. sn-Glycerol 3-phosphate + FAD <=> Glycerone phosphate + FADH2 (R00848, EC 1.1.5.3). Catalysed by glycerol-3-phosphate dehydrogenase: GPD2 (102930483).
* sn-Glycerol 3-phosphate <=> 1-Acyl-sn-glycerol 3-phosphate. sn-Glycerol 3-phosphate + Acyl-CoA <=> 1-Acyl-sn-glycerol 3-phosphate + CoA (R00851, EC 2.3.1.15). Catalysed by glycerol-3-phosphate O-acyltransferase 1/2: GPAT2 (102931182), GPAM (102933315); glycerol-3-phosphate O-acyltransferase 3/4: GPAT4 (102932977), GPAT3 (102944010).
* D-Ribulose 5-phosphate <=> D-Xylulose 5-phosphate (R01529, EC 5.1.3.1). Catalysed by ribulose-phosphate 3-epimerase: RPE (102941227).
* 4-Hydroxy-3-polyprenylbenzoate <=> 3,4-Dihydroxy-5-polyprenylbenzoate. 4-Hydroxy-3-polyprenylbenzoate + 2 Reduced [2Fe-2S] ferredoxin + Oxygen + 2 H+ <=> 3,4-Dihydroxy-5-polyprenylbenzoate + 2 Oxidized [2Fe-2S] ferredoxin + H2O (R08770, EC 1.14.15.45). Catalysed by 4-hydroxy-3-polyprenylbenzoate 5-hydroxylase / 2-methoxy-6-polyprenylphenol 4-hydroxylase: COQ6 (102944454).
* 3,4-Dihydroxy-5-polyprenylbenzoate <=> 3-Methoxy-4-hydroxy-5-polyprenylbenzoate. 3,4-Dihydroxy-5-polyprenylbenzoate + S-Adenosyl-L-methionine <=> 3-Methoxy-4-hydroxy-5-polyprenylbenzoate + S-Adenosyl-L-homocysteine (R08771, EC 2.1.1.114). Catalysed by polyprenyldihydroxybenzoate methyltransferase / 3-demethylubiquinol 3-O-methyltransferase: COQ3 (102939536).
* 3-Methoxy-4-hydroxy-5-polyprenylbenzoate <=> 2-Polyprenyl-6-methoxyphenol. 3-Methoxy-4-hydroxy-5-polyprenylbenzoate <=> 2-Polyprenyl-6-methoxyphenol + CO2 (R08772, EC 4.1.1.130). Catalysed by 4-hydroxy-3-methoxy-5-polyprenylbenzoate decarboxylase: COQ4 (102944596).
* 2-Polyprenyl-6-methoxyphenol <=> 2-Polyprenyl-6-methoxy-1,4-benzoquinone. 2-Polyprenyl-6-methoxyphenol + Oxygen <=> 2-Polyprenyl-6-methoxy-1,4-benzoquinone + H2O (R08773, EC 1.14.13.-). Catalysed by 4-hydroxy-3-polyprenylbenzoate 5-hydroxylase / 2-methoxy-6-polyprenylphenol 4-hydroxylase: COQ6.
* 2-Polyprenyl-6-methoxy-1,4-benzoquinone <=> 2-Polyprenyl-3-methyl-6-methoxy-1,4-benzoquinone. 2-Polyprenyl-6-methoxy-1,4-benzoquinone + S-Adenosyl-L-methionine <=> 2-Polyprenyl-3-methyl-6-methoxy-1,4-benzoquinone + S-Adenosyl-L-homocysteine (R08774). Catalysed by 2-methoxy-6-polyprenyl-1,4-benzoquinol methylase: COQ5.
* 2-Polyprenyl-3-methyl-6-methoxy-1,4-benzoquinone <=> 2-Polyprenyl-3-methyl-5-hydroxy-6-methoxy-1,4-benzoquinone. 2-Polyprenyl-3-methyl-6-methoxy-1,4-benzoquinone + Reduced acceptor + Oxygen <=> 2-Polyprenyl-3-methyl-5-hydroxy-6-methoxy-1,4-benzoquinone + Acceptor + H2O (R08775, EC 1.14.13.-). Catalysed by 3-demethoxyubiquinol 3-hydroxylase: COQ7.
* 2-Polyprenyl-3-methyl-5-hydroxy-6-methoxy-1,4-benzoquinone <=> Ubiquinone. 2-Polyprenyl-3-methyl-5-hydroxy-6-methoxy-1,4-benzoquinone + S-Adenosyl-L-methionine <=> Ubiquinone + S-Adenosyl-L-homocysteine (R08781, EC 2.1.1.64). Catalysed by polyprenyldihydroxybenzoate methyltransferase / 3-demethylubiquinol 3-O-methyltransferase: COQ3.
* 2-Polyprenyl-3-methyl-6-methoxy-1,4-benzoquinone <=> 2-Polyprenyl-3-methyl-5-hydroxy-6-methoxy-1,4-benzoquinone. 2-Polyprenyl-3-methyl-6-methoxy-1,4-benzoquinone + NADH + Oxygen <=> 2-Polyprenyl-3-methyl-5-hydroxy-6-methoxy-1,4-benzoquinone + NAD+ + H2O (R13408, EC 1.14.13.253). Catalysed by 3-demethoxyubiquinone 3-hydroxylase (NADH): COQ7.
* D-Fructose 6-phosphate <=> D-Fructose 1,6-bisphosphate. ATP + D-Fructose 6-phosphate <=> ADP + D-Fructose 1,6-bisphosphate (R00756, EC 2.7.1.11). Catalysed by 6-phosphofructokinase 1: PFKM (102932732), PFKL (102940798), PFKP (102941241).
* D-Fructose 1,6-bisphosphate <=> Glycerone phosphate + D-Glyceraldehyde 3-phosphate (R01068, EC 4.1.2.13). Catalysed by fructose-bisphosphate aldolase, class I: ALDOA (102934151), 102939745, 119566593, ALDOC (122461311).
* D-Glyceraldehyde 3-phosphate <=> Glycerone phosphate (R01015, EC 5.3.1.1). Catalysed by triosephosphate isomerase (TIM): TPI1 (102931266).
* D-Glyceraldehyde 3-phosphate <=> 3-Phospho-D-glyceroyl phosphate. D-Glyceraldehyde 3-phosphate + Orthophosphate + NAD+ <=> 3-Phospho-D-glyceroyl phosphate + NADH + H+ (R01061, EC 1.2.1.12). Catalysed by glyceraldehyde 3-phosphate dehydrogenase (phosphorylating): GAPDH (102944676); glyceraldehyde-3-phosphate dehydrogenase (phosphorylating), spermatogenic: 102936466.
* D-Glyceraldehyde 3-phosphate + D-Fructose 6-phosphate <=> D-Erythrose 4-phosphate + D-Xylulose 5-phosphate. D-Fructose 6-phosphate + D-Glyceraldehyde 3-phosphate <=> D-Erythrose 4-phosphate + D-Xylulose 5-phosphate (R01067, EC 2.2.1.1). Catalysed by transketolase: TKT (102934873), 102940714.
* D-Glyceraldehyde 3-phosphate + Sedoheptulose 7-phosphate <=> D-Xylulose 5-phosphate + D-Ribose 5-phosphate. Sedoheptulose 7-phosphate + D-Glyceraldehyde 3-phosphate <=> D-Ribose 5-phosphate + D-Xylulose 5-phosphate (R01641, EC 2.2.1.1). Catalysed by transketolase: TKT, 102940714.
* D-Ribose 5-phosphate <=> 5-Phospho-alpha-D-ribose 1-diphosphate. ATP + D-Ribose 5-phosphate <=> AMP + 5-Phospho-alpha-D-ribose 1-diphosphate (R01049, EC 2.7.6.1). Catalysed by ribose-phosphate pyrophosphokinase: PRPS2 (102935977), PRPS1 (102947018).
* D-Ribose 5-phosphate <=> D-Ribulose 5-phosphate (R01056, EC 5.3.1.6). Catalysed by ribose 5-phosphate isomerase A: RPIA (102935110).
* D-Glyceraldehyde 3-phosphate + Sedoheptulose 7-phosphate <=> D-Erythrose 4-phosphate + D-Fructose 6-phosphate. Sedoheptulose 7-phosphate + D-Glyceraldehyde 3-phosphate <=> D-Erythrose 4-phosphate + D-Fructose 6-phosphate (R08575, EC 2.2.1.2). Catalysed by transaldolase: TALDO1 (102932209).
* D-Fructose 6-phosphate <=> D-Fructose 1,6-bisphosphate. D-Fructose 1,6-bisphosphate + H2O <=> D-Fructose 6-phosphate + Orthophosphate (R00762, EC 3.1.3.11). Catalysed by fructose-1,6-bisphosphatase I: 102934321, FBP1 (102936795).
* L-2-Aminoadipate <=> 2-Oxoadipate. L-2-Aminoadipate + 2-Oxoglutarate <=> 2-Oxoadipate + L-Glutamate (R01939, EC 2.6.1.39). Catalysed by kynurenine/2-aminoadipate aminotransferase: 102933210, 102933584.
* 2-Oxoadipate <=> Glutaryl-CoA. 2-Oxoadipate + CoA + NAD+ <=> Glutaryl-CoA + CO2 + NADH + H+ (R01933, EC 1.2.1.-). Catalysed by dihydrolipoyl dehydrogenase: DLD; 2-oxoglutarate dehydrogenase E2 component (dihydrolipoamide succinyltransferase): DLST; 2-oxoadipate dehydrogenase E1 component: DHTKD1 (102945253).
* Glutaryl-CoA <=> Crotonoyl-CoA. Glutaryl-CoA + Electron-transferring flavoprotein <=> Crotonoyl-CoA + Reduced electron-transferring flavoprotein + CO2 (R02488, EC 1.3.8.6). Catalysed by glutaryl-CoA dehydrogenase: GCDH (102937334).

This pathway is Biosynthesis of secondary metabolites - Chelonia mydas (green sea turtle).
KEGG pathway cmy01110
